Folate biosynthesis in Propionibacterium freudenreichii subsp. shermanii (strain ATCC 9614 / CIP 103027 / CIRM-BIA1)
Subsystem of Path2Models BMID000000141126, a genome-scale metabolic model of Propionibacterium freudenreichii subsp. shermanii (strain ATCC 9614 / CIP 103027 / CIRM-BIA1). It holds 21 reactions and 12 genes.
The model assigns no subsystems; reactions are grouped by the KEGG pathway of their KEGG reaction, so a group may be only a fragment of its pathway. Arrows are two-way because the pipeline did not curate directions.

- H(+) + NADH(2-) + folate <=> dihydrofolate(2-) + NAD(+) in the intracellular. dihydrofolate:NAD+ oxidoreductase (EC 1.5.1.3), encoded by PFREUD_07620. KEGG R02235.
- H(+) + NADH(2-) + dihydrofolate(2-) <=> (6S)-5,6,7,8-tetrahydrofolate + NAD(+) in the intracellular. 5,6,7,8-tetrahydrofolate:NAD+ oxidoreductase (EC 1.5.1.3), encoded by PFREUD_07620. KEGG R00936.
- 2 H(+) + 2 NADH(2-) + folate <=> (6S)-5,6,7,8-tetrahydrofolate + 2 NAD(+) in the intracellular. 5,6,7,8-tetrahydrofolate:NAD+ oxidoreductase (EC 1.5.1.3), encoded by PFREUD_07620. KEGG R00937.
- H(+) + dihydrofolate(2-) + NADPH <=> NADP(+) + (6S)-5,6,7,8-tetrahydrofolate in the intracellular. 5,6,7,8-tetrahydrofolate:NADP+ oxidoreductase (EC 1.5.1.3), encoded by PFREUD_07620. KEGG R00939.
- H(+) + NADPH + folate <=> dihydrofolate(2-) + NADP(+) in the intracellular. dihydrofolate:NADP+ oxidoreductase (EC 1.5.1.3), encoded by PFREUD_07620. KEGG R02236.
- H(+) + dihydrofolate(2-) + ADP + phosphate <=> ATP + L-glutamate + 7,8-dihydropteroate in the intracellular. 7,8-dihydropteroate:L-glutamate ligase (ADP-forming) (EC 6.3.2.12, 6.3.2.17), encoded by PFREUD_08350. KEGG R02237.
- 2-Amino-4-hydroxy-6-hydroxymethyl-7,8-dihydropteridine diphosphate + 4-aminobenzoate <=> diphosphate(3-) + 7,8-dihydropteroate in the intracellular. 2-amino-4-hydroxy-6-hydroxymethyl-7,8-dihydropteridine-diphosphate:4-aminobenzoate 2-amino-4-hydroxydihydropteridine-6-methenyltransferase (EC 2.5.1.15), encoded by PFREUD_02120 or PFREUD_20290. KEGG R03067.
- H2O + 7,8-dihydropteroate <=> 4-aminobenzoate + 2-amino-6-(hydroxymethyl)-7,8-dihydropteridin-4-ol in the intracellular. 2-amino-4-hydroxy-6-hydroxymethyl-7,8-dihydropteridine:4-aminobenzoate 2-amino-4-hydroxydihydropteridine-6-methenyltransferase (EC 2.5.1.15), encoded by PFREUD_02120 or PFREUD_20290. KEGG R03066.
- H(+) + 2-Amino-4-hydroxy-6-hydroxymethyl-7,8-dihydropteridine diphosphate + AMP <=> ATP + 2-amino-6-(hydroxymethyl)-7,8-dihydropteridin-4-ol in the intracellular. ATP:2-amino-4-hydroxy-6-hydroxymethyl-7,8-dihydropteridine 6'-pyrophosphotransferase (EC 2.7.6.3), encoded by PFREUD_20270. KEGG R03503.
- 7,8-dihydroneopterin <=> glycolaldehyde + 2-amino-6-(hydroxymethyl)-7,8-dihydropteridin-4-ol in the intracellular. 2-amino-4-hydroxy-6-(D-erythro-1,2,3-trihydroxypropyl)-7,8-dihydropteridine glycolaldehyde-lyase (EC 4.1.2.25), encoded by PFREUD_20280. KEGG R03504.
- H(+) + pyruvate + 4-aminobenzoate <=> 4-amino-4-deoxychorismate(1-) in the intracellular. 4-amino-4-deoxychorismate pyruvate-lyase (EC 4.1.3.38), encoded by PFREUD_05690. KEGG R05553.
- chorismate(2-) + L-glutamine zwitterion <=> 4-amino-4-deoxychorismate(1-) + L-glutamate in the intracellular. chorismate:L-glutamine aminotransferase (EC 2.6.1.85), encoded by PFREUD_01300 or PFREUD_02250. KEGG R01716.
- Tetrahydrofolyl-[Glu](n) + ATP + L-glutamate <=> Tetrahydrofolyl-[Glu](n) + ADP + phosphate in the intracellular. Tetrahydrofolyl-[Glu](n):L-glutamate gamma-ligase (ADP-forming) (EC 6.3.2.17), encoded by PFREUD_08350. KEGG R04241.
- ATP + (6S)-5,6,7,8-tetrahydrofolate + L-glutamate <=> a tetrahydrofolate-glutamate + ADP + phosphate in the intracellular. Tetrahydrofolate:L-glutamate gamma-ligase (ADP-forming) (EC 6.3.2.17), encoded by PFREUD_08350. KEGG R00942.
- H2O + GTP <=> diphosphate(3-) + cyclic pyranopterin monophosphate hydrate in the intracellular. GTP 8,9-lyase (cyclic pyranopterin monophosphate-forming) (EC 4.1.99.18), encoded by PFREUD_21800. KEGG R09394.
- cyclic pyranopterin monophosphate hydrate + 2 a sulfur acceptor <=> Molybdopterin in the intracellular. R09395, encoded by PFREUD_21760. KEGG R09395.
- 2 H(+) + 2 NADPH + folate <=> 2 NADP(+) + (6S)-5,6,7,8-tetrahydrofolate in the intracellular. 5,6,7,8-tetrahydrofolate:NADP+ oxidoreductase (EC 1.5.1.3), encoded by PFREUD_07620. KEGG R00940.
- H(+) + H2O + 7,8-dihydroneopterin 3'-triphosphate(4-) <=> 2,5-Diamino-6-(5'-triphosphoryl-3',4'-trihydroxy-2'-oxopentyl)- amino-4-oxopyrimidine in the intracellular. 2-Amino-4-hydroxy-6-(erythro-1,2,3-trihydroxypropyl) dihydropteridine triphosphate hydrolase (EC 3.5.4.16), encoded by PFREUD_20310. KEGG R04639.
- H(+) + triaminopyrimidine triphosphate <=> 2,5-Diamino-6-(5'-triphosphoryl-3',4'-trihydroxy-2'-oxopentyl)- amino-4-oxopyrimidine in the intracellular. 2,5-Diaminopyrimidine nucleoside triphosphate mutase (EC 3.5.4.16), encoded by PFREUD_20310. KEGG R05048.
- H(+) + H2O + GTP <=> Formamidopyrimidine nucleoside triphosphate in the intracellular. GTP 8,9-hydrolase (EC 3.5.4.16), encoded by PFREUD_20310. KEGG R00428.
- H2O + Formamidopyrimidine nucleoside triphosphate <=> 2 H(+) + formate + triaminopyrimidine triphosphate in the intracellular. formamidopyrimidine nucleoside triphosphate amidohydrolase (EC 3.5.4.16), encoded by PFREUD_20310. KEGG R05046.

Genes: PFREUD_07620, PFREUD_01300, PFREUD_02250, PFREUD_05690, PFREUD_08350, PFREUD_02120, PFREUD_20290, PFREUD_20270, PFREUD_20280, PFREUD_20310, PFREUD_21800, PFREUD_21760